Transport, periplasmatic in Escherichia coli G58 1 (part 2 of 6)
Subsystem of AGORA2 Escherichia coli G58 1, a genome-scale metabolic model of Escherichia coli G58 1, version 2.01. It holds 1150 reactions.

179. 2-Oxoglutarate diffusion extracellular to periplasm
   2-Oxoglutarate [extracellular space] <-> 2-Oxoglutarate [periplasm]

180. 2-oxoglutarate reversible transport via symport, periplasmatic
   2-Oxoglutarate [periplasm] + proton [periplasm] <-> 2-Oxoglutarate [cytosol] + proton [cytosol]

181. L-alanyl-L-aspartate diffusion extracellular to periplasm
   L-alanyl-L-aspartate [extracellular space] <-> L-alanyl-L-aspartate [periplasm]

182. L-alanyl-L-aspartate transport via ABC system, periplasmatic
   L-alanyl-L-aspartate [periplasm] + ATP [cytosol] + Water [cytosol] -> ADP [cytosol] + L-alanyl-L-aspartate [cytosol] + proton [cytosol] + hydrogenphosphate [cytosol]

183. L-alanyl-L-glutamine diffusion extracellular to periplasm
   L-alanyl-L-glutamine [extracellular space] <-> L-alanyl-L-glutamine [periplasm]

184. L-alanyl-L-glutamine transport via ABC system, periplasmatic
   L-alanyl-L-glutamine [periplasm] + ATP [cytosol] + Water [cytosol] -> ADP [cytosol] + L-alanyl-L-glutamine [cytosol] + proton [cytosol] + hydrogenphosphate [cytosol]

185. L-alanyl-L-glutamate diffusion extracellular to periplasm
   L-alanyl-L-glutamate [extracellular space] <-> L-alanyl-L-glutamate [periplasm]

186. L-alanyl-L-glutamate transport via ABC system, periplasmatic
   L-alanyl-L-glutamate [periplasm] + ATP [cytosol] + Water [cytosol] -> ADP [cytosol] + L-alanyl-L-glutamate [cytosol] + proton [cytosol] + hydrogenphosphate [cytosol]

187. L-alanylglycine diffusion extracellular to periplasm
   L-alanylglycine [extracellular space] <-> L-alanylglycine [periplasm]

188. L-alanylglycine transport via ABC system, periplasmatic
   L-alanylglycine [periplasm] + ATP [cytosol] + Water [cytosol] -> ADP [cytosol] + L-alanylglycine [cytosol] + proton [cytosol] + hydrogenphosphate [cytosol]

189. L-alanyl-L-histidine diffusion extracellular to periplasm
   L-alanyl-L-histidine [extracellular space] <-> L-alanyl-L-histidine [periplasm]

190. L-alanyl-L-histidine transport via ABC system, periplasmatic
   L-alanyl-L-histidine [periplasm] + ATP [cytosol] + Water [cytosol] -> ADP [cytosol] + L-alanyl-L-histidine [cytosol] + proton [cytosol] + hydrogenphosphate [cytosol]

191. L-alanyl-L-leucine diffusion extracellular to periplasm
   L-alanyl-L-leucine [extracellular space] <-> L-alanyl-L-leucine [periplasm]

192. L-alanyl-L-leucine transport via ABC system, periplasmatic
   L-alanyl-L-leucine [periplasm] + ATP [cytosol] + Water [cytosol] -> ADP [cytosol] + L-alanyl-L-leucine [cytosol] + proton [cytosol] + hydrogenphosphate [cytosol]

193. L-alanyl-L-threonine diffusion extracellular to periplasm
   L-alanyl-L-threonine [extracellular space] <-> L-alanyl-L-threonine [periplasm]

194. L-alanyl-L-threonine transport via ABC system, periplasmatic
   L-alanyl-L-threonine [periplasm] + ATP [cytosol] + Water [cytosol] -> ADP [cytosol] + L-alanyl-L-threonine [cytosol] + proton [cytosol] + hydrogenphosphate [cytosol]

195. D-alanine diffusion extracellular to periplasm
   D-alanine [extracellular space] <-> D-alanine [periplasm]

196. D-Alanine Transport via Proton Symport, periplasmatic
   D-alanine [periplasm] + proton [periplasm] <-> D-alanine [cytosol] + proton [cytosol]

197. L-alanine diffusion extracellular to periplasm
   L-alanine [extracellular space] <-> L-alanine [periplasm]

198. Transport of Alanine via Pat4, periplasmatic
   L-alanine [periplasm] <-> L-alanine [cytosol]

199. L-alanine transport in via proton symport, periplasmatic
   L-alanine [periplasm] + proton [periplasm] -> L-alanine [cytosol] + proton [cytosol]

200. Allantoin diffusion extracellular to periplasm
   Allantoin [extracellular space] <-> Allantoin [periplasm]

201. Allatoin transport in via proton symport, periplasmatic
   Allantoin [periplasm] + proton [periplasm] <-> Allantoin [cytosol] + proton [cytosol]

202. 4-Hydroxyalprazolam Glucuronide diffusion extracellular to periplasm
   4-Hydroxyalprazolam Glucuronide [extracellular space] <-> 4-Hydroxyalprazolam Glucuronide [periplasm]

203. Glucuronate transport in via proton symport 4-Hydroxyalprazolam Glucuronide, periplasmatic
   4-Hydroxyalprazolam Glucuronide [periplasm] + proton [periplasm] -> 4-Hydroxyalprazolam Glucuronide [cytosol] + proton [cytosol]

204. beta-glucuronidase reaction product export 4-Hydroxyalprazolam, periplasmatic
   4-Hydroxyalprazolam [cytosol] -> 4-Hydroxyalprazolam [periplasm]

205. 4-Hydroxyalprazolam diffusion extracellular to periplasm
   4-Hydroxyalprazolam [extracellular space] <-> 4-Hydroxyalprazolam [periplasm]

206. Alpha-Hydroxyalprazolam Glucuronide diffusion extracellular to periplasm
   Alpha-Hydroxyalprazolam Glucuronide [extracellular space] <-> Alpha-Hydroxyalprazolam Glucuronide [periplasm]

207. Glucuronate transport in via proton symport Alpha-Hydroxyalprazolam Glucuronide, periplasmatic
   Alpha-Hydroxyalprazolam Glucuronide [periplasm] + proton [periplasm] -> Alpha-Hydroxyalprazolam Glucuronide [cytosol] + proton [cytosol]

208. beta-glucuronidase reaction product export Alpha-Hydroxyalprazolam, periplasmatic
   Alpha-Hydroxyalprazolam [cytosol] -> Alpha-Hydroxyalprazolam [periplasm]

209. Alpha-Hydroxyalprazolam diffusion extracellular to periplasm
   Alpha-Hydroxyalprazolam [extracellular space] <-> Alpha-Hydroxyalprazolam [periplasm]

210. Desmethylalfentanil Glucuronide (AM14 Glucuronide) diffusion extracellular to periplasm
   Desmethylalfentanil Glucuronide (AM14 Glucuronide) [extracellular space] <-> Desmethylalfentanil Glucuronide (AM14 Glucuronide) [periplasm]

211. Glucuronate transport in via proton symport Desmethylalfentanil Glucuronide (AM14 Glucuronide), periplasmatic
   Desmethylalfentanil Glucuronide (AM14 Glucuronide) [periplasm] + proton [periplasm] -> Desmethylalfentanil Glucuronide (AM14 Glucuronide) [cytosol] + proton [cytosol]

212. beta-glucuronidase reaction product export Desmethylalfentanil (AM14), periplasmatic
   Desmethylalfentanil (AM14) [cytosol] -> Desmethylalfentanil (AM14) [periplasm]

213. Desmethylalfentanil (AM14) diffusion extracellular to periplasm
   Desmethylalfentanil (AM14) [extracellular space] <-> Desmethylalfentanil (AM14) [periplasm]

214. beta-glucuronidase reaction product export AM1c (cyclosporine), periplasmatic
   AM1c (cyclosporine) [cytosol] -> AM1c (cyclosporine) [periplasm]

215. AM1c (cyclosporine) diffusion extracellular to periplasm
   AM1c (cyclosporine) [extracellular space] <-> AM1c (cyclosporine) [periplasm]

216. AM1c-glucuronide (cyclosporine) diffusion extracellular to periplasm
   AM1c-glucuronide (cyclosporine) [extracellular space] <-> AM1c-glucuronide (cyclosporine) [periplasm]

217. Glucuronate transport in via proton symport AM1c-glucuronide (cyclosporine), periplasmatic
   AM1c-glucuronide (cyclosporine) [periplasm] + proton [periplasm] -> AM1c-glucuronide (cyclosporine) [cytosol] + proton [cytosol]

218. N-(4-Hydroxyphenyl)Propanamide Glucuronide (AM5 Glucuronide) diffusion extracellular to periplasm
   N-(4-Hydroxyphenyl)Propanamide Glucuronide (AM5 Glucuronide) [extracellular space] <-> N-(4-Hydroxyphenyl)Propanamide Glucuronide (AM5 Glucuronide) [periplasm]

219. Glucuronate transport in via proton symport N-(4-Hydroxyphenyl)Propanamide Glucuronide (AM5 Glucuronide), periplasmatic
   N-(4-Hydroxyphenyl)Propanamide Glucuronide (AM5 Glucuronide) [periplasm] + proton [periplasm] -> N-(4-Hydroxyphenyl)Propanamide Glucuronide (AM5 Glucuronide) [cytosol] + proton [cytosol]

220. beta-glucuronidase reaction product export N-(4-Hydroxyphenyl)Propanamide (AM5), periplasmatic
   N-(4-Hydroxyphenyl)Propanamide (AM5) [cytosol] -> N-(4-Hydroxyphenyl)Propanamide (AM5) [periplasm]

221. N-(4-Hydroxyphenyl)Propanamide (AM5) diffusion extracellular to periplasm
   N-(4-Hydroxyphenyl)Propanamide (AM5) [extracellular space] <-> N-(4-Hydroxyphenyl)Propanamide (AM5) [periplasm]

222. Desmethylnoralfentanil Glucuronide (AM6 Glucuronide) diffusion extracellular to periplasm
   Desmethylnoralfentanil Glucuronide (AM6 Glucuronide) [extracellular space] <-> Desmethylnoralfentanil Glucuronide (AM6 Glucuronide) [periplasm]

223. Glucuronate transport in via proton symport Desmethylnoralfentanil Glucuronide (AM6 Glucuronide), periplasmatic
   Desmethylnoralfentanil Glucuronide (AM6 Glucuronide) [periplasm] + proton [periplasm] -> Desmethylnoralfentanil Glucuronide (AM6 Glucuronide) [cytosol] + proton [cytosol]

224. beta-glucuronidase reaction product export Desmethylnoralfentanil (AM6), periplasmatic
   Desmethylnoralfentanil (AM6) [cytosol] -> Desmethylnoralfentanil (AM6) [periplasm]

225. Desmethylnoralfentanil (AM6) diffusion extracellular to periplasm
   Desmethylnoralfentanil (AM6) [extracellular space] <-> Desmethylnoralfentanil (AM6) [periplasm]

226. Carboxylamiodarone Glucuronide (M19) diffusion extracellular to periplasm
   Carboxylamiodarone Glucuronide (M19) [extracellular space] <-> Carboxylamiodarone Glucuronide (M19) [periplasm]

227. Glucuronate transport in via proton symport Carboxylamiodarone Glucuronide (M19), periplasmatic
   Carboxylamiodarone Glucuronide (M19) [periplasm] + proton [periplasm] -> Carboxylamiodarone Glucuronide (M19) [cytosol] + proton [cytosol]

228. beta-glucuronidase reaction product export Carboxylamiodarone (M12), periplasmatic
   Carboxylamiodarone (M12) [cytosol] -> Carboxylamiodarone (M12) [periplasm]

229. Carboxylamiodarone (M12) diffusion extracellular to periplasm
   Carboxylamiodarone (M12) [extracellular space] <-> Carboxylamiodarone (M12) [periplasm]

230. Amiodarone Glucuronide (M16) diffusion extracellular to periplasm
   Amiodarone Glucuronide (M16) [extracellular space] <-> Amiodarone Glucuronide (M16) [periplasm]

231. Glucuronate transport in via proton symport Amiodarone Glucuronide (M16), periplasmatic
   Amiodarone Glucuronide (M16) [periplasm] + proton [periplasm] -> Amiodarone Glucuronide (M16) [cytosol] + proton [cytosol]

232. beta-glucuronidase reaction product export Amiodarone, periplasmatic
   Amiodarone [cytosol] -> Amiodarone [periplasm]

233. Amiodarone diffusion extracellular to periplasm
   Amiodarone [extracellular space] <-> Amiodarone [periplasm]

234. Amantadine M6 Glucuronide diffusion extracellular to periplasm
   Amantadine M6 Glucuronide [extracellular space] <-> Amantadine M6 Glucuronide [periplasm]

235. Glucuronate transport in via proton symport Amantadine M6 Glucuronide, periplasmatic
   Amantadine M6 Glucuronide [periplasm] + proton [periplasm] -> Amantadine M6 Glucuronide [cytosol] + proton [cytosol]

236. beta-glucuronidase reaction product export Oxidation Product Of M3 M6, periplasmatic
   Oxidation Product Of M3 M6 [cytosol] -> Oxidation Product Of M3 M6 [periplasm]

237. Oxidation Product Of M3 M6 diffusion extracellular to periplasm
   Oxidation Product Of M3 M6 [extracellular space] <-> Oxidation Product Of M3 M6 [periplasm]

238. 4-Aminobenzoylglycine Glucuronide diffusion extracellular to periplasm
   4-Aminobenzoylglycine Glucuronide [extracellular space] <-> 4-Aminobenzoylglycine Glucuronide [periplasm]

239. Glucuronate transport in via proton symport 4-Aminobenzoylglycine Glucuronide, periplasmatic
   4-Aminobenzoylglycine Glucuronide [periplasm] + proton [periplasm] -> 4-Aminobenzoylglycine Glucuronide [cytosol] + proton [cytosol]

240. beta-glucuronidase reaction product export 4-Aminobenzoylglycine, periplasmatic
   4-Aminobenzoylglycine [cytosol] -> 4-Aminobenzoylglycine [periplasm]

241. 4-Aminobenzoylglycine diffusion extracellular to periplasm
   4-Aminobenzoylglycine [extracellular space] <-> 4-Aminobenzoylglycine [periplasm]

242. 7-Amino Nitrozepam diffusion extracellular to periplasm
   7-Amino Nitrozepam [extracellular space] <-> 7-Amino Nitrozepam [periplasm]

243. L-arabinose diffusion extracellular to periplasm
   L-arabinose [extracellular space] <-> L-arabinose [periplasm]

244. L-arabinose transport via ABC system, periplasmatic, EC 3.6.3.17
   L-arabinose [periplasm] + ATP [cytosol] + Water [cytosol] -> ADP [cytosol] + L-arabinose [cytosol] + proton [cytosol] + hydrogenphosphate [cytosol]

245. L-arabinose transport via proton symport, periplasmatic
   L-arabinose [periplasm] + proton [periplasm] <-> L-arabinose [cytosol] + proton [cytosol]

246. Arbutin diffusion extracellular to periplasm
   Arbutin [extracellular space] <-> Arbutin [periplasm]

247. arbutin transport via PEP:Pyr PTS, periplasmatic
   Arbutin [periplasm] + Phosphoenolpyruvate [cytosol] -> Arbutin 6-phosphate [cytosol] + Pyruvate [cytosol]

248. L-arginine diffusion extracellular to periplasm
   L-arginine [extracellular space] <-> L-arginine [periplasm]

249. Y+Lat2 Utilized Transport, periplasmatic
   L-arginine [periplasm] + Ornithine [cytosol] <-> L-arginine [cytosol] + Ornithine [periplasm]

250. ornithine transport via ABC system, periplasmatic, EC 3.6.3.21
   ATP [cytosol] + Water [cytosol] + Ornithine [periplasm] -> ADP [cytosol] + proton [cytosol] + Ornithine [cytosol] + hydrogenphosphate [cytosol]

251. putrescine/ornithine antiporter, periplasmatic
   Ornithine [cytosol] + Putrescine [periplasm] <-> Ornithine [periplasm] + Putrescine [cytosol]

252. Ornithine diffusion extracellular to periplasm
   Ornithine [extracellular space] <-> Ornithine [periplasm]

253. putrescine excretion (cytosol to extracellular), periplasmatic
   Putrescine [cytosol] -> Putrescine [periplasm]

254. Putrescine-ABC transport, periplasmatic, EC 3.6.3.31
   ATP [cytosol] + Water [cytosol] + Putrescine [periplasm] -> ADP [cytosol] + proton [cytosol] + hydrogenphosphate [cytosol] + Putrescine [cytosol]

255. putrescine transport in via proton symport, periplasmatic
   proton [periplasm] + Putrescine [periplasm] -> proton [cytosol] + Putrescine [cytosol]

256. Putrescine diffusion extracellular to periplasm
   Putrescine [extracellular space] <-> Putrescine [periplasm]

257. L-asparagine diffusion extracellular to periplasm
   L-asparagine [extracellular space] <-> L-asparagine [periplasm]

258. L-asparagine reversible transport via proton symport, periplasmatic
   L-asparagine [periplasm] + proton [periplasm] <-> L-asparagine [cytosol] + proton [cytosol]

259. arsenite diffusion extracellular to periplasm
   arsenite [extracellular space] <-> arsenite [periplasm]

260. arsenite transport via diffusion, periplasmatic
   arsenite [periplasm] <-> arsenite [cytosol]

261. arsenate diffusion extracellular to periplasm
   arsenate [extracellular space] <-> arsenate [periplasm]

262. Arsenate transport via permease, periplasmatic
   arsenate [periplasm] <-> arsenate [cytosol]

263. L-aspartate diffusion extracellular to periplasm
   L-aspartate [extracellular space] <-> L-aspartate [periplasm]

264. L-aspartate transport via ABC system, periplasmatic, EC 3.6.3.21
   L-aspartate [periplasm] + ATP [cytosol] + Water [cytosol] -> ADP [cytosol] + L-aspartate [cytosol] + proton [cytosol] + hydrogenphosphate [cytosol]

265. Aspartate transport via proton symport (2 H) irreversible, periplasmatic
   L-aspartate [periplasm] + 2 proton [periplasm] -> L-aspartate [cytosol] + 2 proton [cytosol]

266. L-asparate transport via proton symport (3 H), periplasmatic
   L-aspartate [periplasm] + 3 proton [periplasm] -> L-aspartate [cytosol] + 3 proton [cytosol]

267. beta-glucuronidase reaction product export atorvastatin-acid, periplasmatic
   atorvastatin-acid [cytosol] -> atorvastatin-acid [periplasm]

268. atorvastatin-acid diffusion extracellular to periplasm
   atorvastatin-acid [extracellular space] <-> atorvastatin-acid [periplasm]

269. atorvastatin-acyl-glucuronide / G2 diffusion extracellular to periplasm
   atorvastatin-acyl-glucuronide / G2 [extracellular space] <-> atorvastatin-acyl-glucuronide / G2 [periplasm]

270. Glucuronate transport in via proton symport atorvastatin-acyl-glucuronide / G2, periplasmatic
   atorvastatin-acyl-glucuronide / G2 [periplasm] + proton [periplasm] -> atorvastatin-acyl-glucuronide / G2 [cytosol] + proton [cytosol]

271. atorvastatin-ether-glucuronide -G1 diffusion extracellular to periplasm
   atorvastatin-ether-glucuronide -G1 [extracellular space] <-> atorvastatin-ether-glucuronide -G1 [periplasm]

272. Glucuronate transport in via proton symport atorvastatin-ether-glucuronide -G1, periplasmatic
   atorvastatin-ether-glucuronide -G1 [periplasm] + proton [periplasm] -> atorvastatin-ether-glucuronide -G1 [cytosol] + proton [cytosol]

273. atorvastatin-lactone-ether-glucuronide / G3 diffusion extracellular to periplasm
   atorvastatin-lactone-ether-glucuronide / G3 [extracellular space] <-> atorvastatin-lactone-ether-glucuronide / G3 [periplasm]

274. Glucuronate transport in via proton symport atorvastatin-lactone-ether-glucuronide / G3, periplasmatic
   atorvastatin-lactone-ether-glucuronide / G3 [periplasm] + proton [periplasm] -> atorvastatin-lactone-ether-glucuronide / G3 [cytosol] + proton [cytosol]

275. beta-glucuronidase reaction product export atorvastatin-lactone, periplasmatic
   atorvastatin-lactone [cytosol] -> atorvastatin-lactone [periplasm]

276. atorvastatin-lactone diffusion extracellular to periplasm
   atorvastatin-lactone [extracellular space] <-> atorvastatin-lactone [periplasm]

277. Bis-(P-Hydroxy-Phenyl)-Pyridyl-2-Methane Glucuronide diffusion extracellular to periplasm
   Bis-(P-Hydroxy-Phenyl)-Pyridyl-2-Methane Glucuronide [extracellular space] <-> Bis-(P-Hydroxy-Phenyl)-Pyridyl-2-Methane Glucuronide [periplasm]

278. Glucuronate transport in via proton symport Bis-(P-Hydroxy-Phenyl)-Pyridyl-2-Methane Glucuronide, periplasmatic
   Bis-(P-Hydroxy-Phenyl)-Pyridyl-2-Methane Glucuronide [periplasm] + proton [periplasm] -> Bis-(P-Hydroxy-Phenyl)-Pyridyl-2-Methane Glucuronide [cytosol] + proton [cytosol]

279. beta-glucuronidase reaction product export (Bis-(P-Hydroxyphenyl)-Pyridyl-2-Methane, periplasmatic
   (Bis-(P-Hydroxyphenyl)-Pyridyl-2-Methane [cytosol] -> (Bis-(P-Hydroxyphenyl)-Pyridyl-2-Methane [periplasm]

280. (Bis-(P-Hydroxyphenyl)-Pyridyl-2-Methane diffusion extracellular to periplasm
   (Bis-(P-Hydroxyphenyl)-Pyridyl-2-Methane [extracellular space] <-> (Bis-(P-Hydroxyphenyl)-Pyridyl-2-Methane [periplasm]

281. beta-glucuronidase reaction product export BILR 355, periplasmatic
   BILR 355 [cytosol] -> BILR 355 [periplasm]

282. BILR 355 diffusion extracellular to periplasm
   BILR 355 [extracellular space] <-> BILR 355 [periplasm]

283. BILR M10 diffusion extracellular to periplasm
   BILR M10 [extracellular space] <-> BILR M10 [periplasm]

284. Glucuronate transport in via proton symport BILR M10, periplasmatic
   BILR M10 [periplasm] + proton [periplasm] -> BILR M10 [cytosol] + proton [cytosol]

285. BILR M12 diffusion extracellular to periplasm
   BILR M12 [extracellular space] <-> BILR M12 [periplasm]

286. Glucuronate transport in via proton symport BILR M12, periplasmatic
   BILR M12 [periplasm] + proton [periplasm] -> BILR M12 [cytosol] + proton [cytosol]

287. beta-glucuronidase reaction product export BILR M14, periplasmatic
   BILR M14 [cytosol] -> BILR M14 [periplasm]

288. BILR M14 diffusion extracellular to periplasm
   BILR M14 [extracellular space] <-> BILR M14 [periplasm]

289. BILR M15 diffusion extracellular to periplasm
   BILR M15 [extracellular space] <-> BILR M15 [periplasm]

290. Glucuronate transport in via proton symport BILR M15, periplasmatic
   BILR M15 [periplasm] + proton [periplasm] -> BILR M15 [cytosol] + proton [cytosol]

291. BILR M16 diffusion extracellular to periplasm
   BILR M16 [extracellular space] <-> BILR M16 [periplasm]

292. Glucuronate transport in via proton symport BILR M16, periplasmatic
   BILR M16 [periplasm] + proton [periplasm] -> BILR M16 [cytosol] + proton [cytosol]

293. beta-glucuronidase reaction product export BILR M7, periplasmatic
   BILR M7 [cytosol] -> BILR M7 [periplasm]

294. BILR M7 diffusion extracellular to periplasm
   BILR M7 [extracellular space] <-> BILR M7 [periplasm]

295. Bosentan Glucuronide diffusion extracellular to periplasm
   Bosentan Glucuronide [extracellular space] <-> Bosentan Glucuronide [periplasm]

296. Glucuronate transport in via proton symport Bosentan Glucuronide, periplasmatic
   Bosentan Glucuronide [periplasm] + proton [periplasm] -> Bosentan Glucuronide [cytosol] + proton [cytosol]

297. beta-glucuronidase reaction product export Bosentan, periplasmatic
   Bosentan [cytosol] -> Bosentan [periplasm]

298. Bosentan diffusion extracellular to periplasm
   Bosentan [extracellular space] <-> Bosentan [periplasm]

299. Biotin diffusion extracellular to periplasm
   Biotin [extracellular space] <-> Biotin [periplasm]

300. Biotin uptake via permease (reversible), periplasmatic
   Biotin [periplasm] <-> Biotin [cytosol]

301. butanesulfonate diffusion extracellular to periplasm
   butanesulfonate [extracellular space] <-> butanesulfonate [periplasm]

302. butanesulfonate transport via ABC system, periplasmatic
   ATP [cytosol] + butanesulfonate [periplasm] + Water [cytosol] -> ADP [cytosol] + butanesulfonate [cytosol] + proton [cytosol] + hydrogenphosphate [cytosol]

303. butyrate diffusion extracellular to periplasm
   Butyrate [extracellular space] <-> Butyrate [periplasm]

304. Butyrate Transport via Proton Symport, Reversible, periplasmatic
   Butyrate [periplasm] + proton [periplasm] <-> Butyrate [cytosol] + proton [cytosol]

305. Benzamide transport via proton symport, periplasm
   Benzamide [periplasm] + proton [periplasm] <-> Benzamide [cytosol] + proton [cytosol]

306. Benzoic Acid Glucuronide diffusion extracellular to periplasm
   Benzoic Acid Glucuronide [extracellular space] <-> Benzoic Acid Glucuronide [periplasm]

307. Glucuronate transport in via proton symport Benzoic Acid Glucuronide, periplasmatic
   Benzoic Acid Glucuronide [periplasm] + proton [periplasm] -> Benzoic Acid Glucuronide [cytosol] + proton [cytosol]

308. beta-glucuronidase reaction product export Benzoate, periplasmatic
   benzoate [cytosol] -> benzoate [periplasm]

309. benzoate diffusion extracellular to periplasm
   benzoate [extracellular space] <-> benzoate [periplasm]

310. chenodeoxycholate diffusion extracellular to periplasm
   chenodeoxycholate [extracellular space] <-> chenodeoxycholate [periplasm]

311. Bile acid transport, chenodeoxycholate, periplasmatic
   chenodeoxycholate [periplasm] + proton [periplasm] <-> chenodeoxycholate [cytosol] + proton [cytosol]

312. calcium(2+) diffusion extracellular to periplasm, EC 3.6.3.8
   calcium(2+) [extracellular space] <-> calcium(2+) [periplasm]

313. Calcium transport via proton antiport, irreversible, periplasmatic
   calcium(2+) [periplasm] + proton [cytosol] -> calcium(2+) [cytosol] + proton [periplasm]

314. S-carboxy ibuprofen glucuronide diffusion extracellular to periplasm
   S-carboxy ibuprofen glucuronide [extracellular space] <-> S-carboxy ibuprofen glucuronide [periplasm]

315. Glucuronate transport in via proton symport (in),S-carboxy ibuprofen glucuronide, periplasmatic
   S-carboxy ibuprofen glucuronide [periplasm] + proton [periplasm] -> S-carboxy ibuprofen glucuronide [cytosol] + proton [cytosol]

316. beta-glucuronidase reaction product export,S-carboxy ibuprofen, periplasmatic
   S-carboxy ibuprofen [cytosol] -> S-carboxy ibuprofen [periplasm]

317. S-carboxy ibuprofen diffusion extracellular to periplasm
   S-carboxy ibuprofen [extracellular space] <-> S-carboxy ibuprofen [periplasm]

318. Cob(I)alamin diffusion extracellular to periplasm
   Cob(I)alamin [extracellular space] <-> Cob(I)alamin [periplasm]

319. Cob(1)alamin transport via ABC system, periplasmatic, EC 3.6.3.33
   ATP [cytosol] + Cob(I)alamin [periplasm] + Water [cytosol] -> ADP [cytosol] + Cob(I)alamin [cytosol] + proton [cytosol] + hydrogenphosphate [cytosol]

320. Cobalamin secretion, periplasmatic
   Cob(I)alamin [cytosol] -> Cob(I)alamin [periplasm]

321. Cob(II)alamin diffusion extracellular to periplasm
   Cob(II)alamin [extracellular space] <-> Cob(II)alamin [periplasm]

322. Cob(II)alamin transport via ABC system, periplasmatic
   ATP [cytosol] + Cob(II)alamin [periplasm] + Water [cytosol] -> ADP [cytosol] + Cob(II)alamin [cytosol] + proton [cytosol] + hydrogenphosphate [cytosol]

323. Carbamazepine Glucuronide diffusion extracellular to periplasm
   Carbamazepine Glucuronide [extracellular space] <-> Carbamazepine Glucuronide [periplasm]

324. Glucuronate transport in via proton symport Carbamazepine Glucuronide, periplasmatic
   Carbamazepine Glucuronide [periplasm] + proton [periplasm] -> Carbamazepine Glucuronide [cytosol] + proton [cytosol]

325. beta-glucuronidase reaction product export Carbamazepine, periplasmatic
   Carbamazepine [cytosol] -> Carbamazepine [periplasm]

326. Carbamazepine diffusion extracellular to periplasm
   Carbamazepine [extracellular space] <-> Carbamazepine [periplasm]

327. cadmium transport out via ABC system, periplasmatic
   ATP [cytosol] + Cadmium [cytosol] + Water [cytosol] -> ADP [cytosol] + Cadmium [periplasm] + proton [cytosol] + hydrogenphosphate [cytosol]

328. Cadmium diffusion extracellular to periplasm
   Cadmium [extracellular space] <-> Cadmium [periplasm]

329. CD6168 Glucuronide diffusion extracellular to periplasm
   CD6168 Glucuronide [extracellular space] <-> CD6168 Glucuronide [periplasm]

330. Glucuronate transport in via proton symport CD6168 Glucuronide, periplasmatic
   CD6168 Glucuronide [periplasm] + proton [periplasm] -> CD6168 Glucuronide [cytosol] + proton [cytosol]

331. beta-glucuronidase reaction product export CD6168, periplasmatic
   CD6168 [cytosol] -> CD6168 [periplasm]

332. CD6168 diffusion extracellular to periplasm
   CD6168 [extracellular space] <-> CD6168 [periplasm]

333. L-cysteinylglycine diffusion extracellular to periplasm
   L-cysteinylglycine [extracellular space] <-> L-cysteinylglycine [periplasm]

334. L-cysteinylglycine transport via ABC system, periplasmatic
   ATP [cytosol] + L-cysteinylglycine [periplasm] + Water [cytosol] -> ADP [cytosol] + L-cysteinylglycine [cytosol] + proton [cytosol] + hydrogenphosphate [cytosol]

335. Chloramphenicol 3-Glucuronide diffusion extracellular to periplasm
   Chloramphenicol 3-Glucuronide [extracellular space] <-> Chloramphenicol 3-Glucuronide [periplasm]

336. Glucuronate transport in via proton symport Chloramphenicol 3-Glucuronide, periplasmatic
   Chloramphenicol 3-Glucuronide [periplasm] + proton [periplasm] -> Chloramphenicol 3-Glucuronide [cytosol] + proton [cytosol]

337. beta-glucuronidase reaction product export Chloramphenicol, periplasmatic
   Chloramphenicol [cytosol] -> Chloramphenicol [periplasm]

338. Chloramphenicol diffusion extracellular to periplasm
   Chloramphenicol [extracellular space] <-> Chloramphenicol [periplasm]

339. Cholate diffusion extracellular to periplasm
   Cholate [extracellular space] <-> Cholate [periplasm]

340. Bile acid transport, cholate, periplasmatic
   Cholate [periplasm] + proton [periplasm] <-> Cholate [cytosol] + proton [cytosol]

341. Choline diffusion extracellular to periplasm
   Choline [extracellular space] <-> Choline [periplasm]

342. choline transport via proton symport, reversible, periplasmatic
   Choline [periplasm] + proton [periplasm] <-> Choline [cytosol] + proton [cytosol]

343. Citrate diffusion extracellular to periplasm
   Citrate [extracellular space] <-> Citrate [periplasm]

344. Citrate transport via succinate antiport, periplasmatic
   Citrate [periplasm] + Succinate [cytosol] <-> Citrate [cytosol] + Succinate [periplasm]

345. succinate transport via proton symport (2 H), periplasmatic
   2 proton [periplasm] + Succinate [periplasm] -> 2 proton [cytosol] + Succinate [cytosol]

346. Succinate transport via diffusion, periplasmatic
   Succinate [cytosol] <-> Succinate [periplasm]

347. Succintate transport via proton symport (3 H), periplasmatic
   3 proton [periplasm] + Succinate [periplasm] -> 3 proton [cytosol] + Succinate [cytosol]

348. Succinate diffusion extracellular to periplasm
   Succinate [extracellular space] <-> Succinate [periplasm]

349. iron (III) dicitrate transport via ABC system, periplasmatic
   ATP [cytosol] + 2 Citrate [periplasm] + Fe3+ [periplasm] + Water [cytosol] -> ADP [cytosol] + 2 Citrate [cytosol] + Fe3+ [cytosol] + proton [cytosol] + hydrogenphosphate [cytosol]

350. Carboxycelecoxib Glucuronide diffusion extracellular to periplasm
   Carboxycelecoxib Glucuronide [extracellular space] <-> Carboxycelecoxib Glucuronide [periplasm]

351. Glucuronate transport in via proton symport Carboxycelecoxib Glucuronide, periplasmatic
   Carboxycelecoxib Glucuronide [periplasm] + proton [periplasm] -> Carboxycelecoxib Glucuronide [cytosol] + proton [cytosol]

352. beta-glucuronidase reaction product export Carboxycelecoxib, periplasmatic
   Carboxycelecoxib [cytosol] -> Carboxycelecoxib [periplasm]

353. Carboxycelecoxib diffusion extracellular to periplasm
   Carboxycelecoxib [extracellular space] <-> Carboxycelecoxib [periplasm]

354. Celecoxib Glucuronide diffusion extracellular to periplasm
   Celecoxib Glucuronide [extracellular space] <-> Celecoxib Glucuronide [periplasm]

355. Glucuronate transport in via proton symport Celecoxib Glucuronide, periplasmatic
   Celecoxib Glucuronide [periplasm] + proton [periplasm] -> Celecoxib Glucuronide [cytosol] + proton [cytosol]

356. beta-glucuronidase reaction product export Celecoxib, periplasmatic
   Celecoxib [cytosol] -> Celecoxib [periplasm]

357. Celecoxib diffusion extracellular to periplasm
   Celecoxib [extracellular space] <-> Celecoxib [periplasm]

358. beta-glucuronidase reaction product export Clopidogrel Carboxylic Acid, periplasmatic
   Clopidogrel Carboxylic Acid [cytosol] -> Clopidogrel Carboxylic Acid [periplasm]

359. Clopidogrel Carboxylic Acid diffusion extracellular to periplasm
   Clopidogrel Carboxylic Acid [extracellular space] <-> Clopidogrel Carboxylic Acid [periplasm]

360. Clopidogrel Acyl-Beta-D-Glucuronide diffusion extracellular to periplasm
   Clopidogrel Acyl-Beta-D-Glucuronide [extracellular space] <-> Clopidogrel Acyl-Beta-D-Glucuronide [periplasm]

361. Glucuronate transport in via proton symport Clopidogrel Acyl-Beta-D-Glucuronide, periplasmatic
   Clopidogrel Acyl-Beta-D-Glucuronide [periplasm] + proton [periplasm] -> Clopidogrel Acyl-Beta-D-Glucuronide [cytosol] + proton [cytosol]

362. Chloride diffusion extracellular to periplasm
   Chloride [extracellular space] <-> Chloride [periplasm]

363. Major Facilitator(MFS) TCDB:2.A.1.14.6, periplasmatic
   Chloride [periplasm] <-> Chloride [cytosol]

364. carbon dioxide diffusion extracellular to periplasm
   Carbon dioxide [extracellular space] <-> Carbon dioxide [periplasm]

365. CO2 Transporter via Diffusion, periplasmatic
   Carbon dioxide [periplasm] <-> Carbon dioxide [cytosol]

366. Co2+ diffusion extracellular to periplasm
   Co2+ [extracellular space] <-> Co2+ [periplasm]

367. cobalt transport in/out via permease (no H+), periplasmatic
   Co2+ [cytosol] <-> Co2+ [periplasm]

368. L-Carnitine diffusion extracellular to periplasm
   L-Carnitine [extracellular space] <-> L-Carnitine [periplasm]

369. Carnitine/butyrobetaine antiporter, periplasmatic
   L-Carnitine [periplasm] + gamma-butyrobetaine [cytosol] <-> L-Carnitine [cytosol] + gamma-butyrobetaine [periplasm]

370. gamma-butyrobetaine diffusion extracellular to periplasm
   gamma-butyrobetaine [extracellular space] <-> gamma-butyrobetaine [periplasm]

371. beta-glucuronidase reaction product export cerivastatin-M1, periplasmatic
   cerivastatin-M1 [cytosol] -> cerivastatin-M1 [periplasm]

372. cerivastatin-M1 diffusion extracellular to periplasm
   cerivastatin-M1 [extracellular space] <-> cerivastatin-M1 [periplasm]

373. beta-glucuronidase reaction product export cerivastatin-M23, periplasmatic
   cerivastatin-M23 [cytosol] -> cerivastatin-M23 [periplasm]

374. cerivastatin-M23 diffusion extracellular to periplasm
   cerivastatin-M23 [extracellular space] <-> cerivastatin-M23 [periplasm]

375. cytosine diffusion extracellular to periplasm
   cytosine [extracellular space] <-> cytosine [periplasm]